bg11-EX_photon_e:478.046-treatment_10h_45Context_Model (extrevaro/e-merlin): Methylglyoxal Metabolism
Organism: an organism or community that the file does not name
3 reactions and 4 genes.
The model file names no subsystems; reactions are grouped by the subsystem or pathway that their identifiers have in BiGG, VMH, KEGG or MetaCyc, so a group may be only a fragment of its pathway.

reaction | equation | compartment | EC | gene rule | PMID
Methylglyoxal synthase | Dihydroxyacetone phosphate -> Phosphate + Methylglyoxal | cytosol | 4.2.3.3 | SGL_RS16525 | -
Lactoylglutathione lyase | Reduced glutathione + Methylglyoxal <-> (R)-S-Lactoylglutathione | cytosol | 4.4.1.5 | SGL_RS12955 | -
Hydroxyacylglutathione hydrolase | H2O + (R)-S-Lactoylglutathione -> H+ + Reduced glutathione + D-Lactate | cytosol | 3.1.2.6 | SGL_RS03800 or SGL_RS08475 | -